One subsystem of KBase model GCF_000253275.1, a genome-scale metabolic model of Flavobacterium branchiophilum FL-15: 6 reactions and 2 genes.
The model file names no subsystems; reactions are grouped by the subsystem or pathway that their identifiers have in BiGG, VMH, KEGG or MetaCyc, so a group may be only a fragment of its pathway.

reaction | equation | compartment | EC | gene rule | PMID
Acetyl-CoA:maltose O-acetyltransferase | Acetyl-CoA + Maltose → CoA + Acetyl-maltose | cytosol | 2.3.1.79 | FBFL15_RS02650 | -
Maltodextrin glucosidase (maltoheptaose) | H2O + Maltoheptaose ⇌ D-Glucose + Maltohexaose | cytosol | - | FBFL15_RS13230 | -
Maltodextrin glucosidase (maltopentaose) | H2O + Maltopentaose ⇌ D-Glucose + Maltotetraose | cytosol | - | FBFL15_RS13230 | -
Maltodextrin glucosidase (maltohexaose) | H2O + Maltohexaose ⇌ D-Glucose + Maltopentaose | cytosol | - | FBFL15_RS13230 | -
Maltodextrin glucosidase (maltotetraose) | H2O + Maltotetraose ⇌ D-Glucose + Amylotriose | cytosol | - | FBFL15_RS13230 | -
UDP-N-acetyl-D-glucosamine pyrophosphohydrolase (periplasm) | 2 H+ + UMP + N-Acetyl-D-glucosamine1-phosphate → H2O + UDP-N-acetylglucosamine | cytosol | 3.6.1.45 | - | -

Subsystem: Alternate Carbon Metabolism